Cardiolipin Biosynthesis CL(14:0/14:0/14:0/26:0) (PW008082)

Organism: Saccharomyces cerevisiae S288C
Source: YMDB

Reactions of these enzymes among the pathway's metabolites
1. PA(14:0/14:0) + hydron + Cytidine triphosphate => Pyrophosphate + CDP-DG(14:0/14:0); enzyme: Phosphatidate cytidylyltransferase (CDS1), Phosphatidate cytidylyltransferase, mitochondrial (TAM41)
2. CDP-DG(14:0/14:0) + Glycerol 3-phosphate => PGP(14:0/14:0) + hydron + Cytidine monophosphate; enzyme: CDP-diacylglycerol--glycerol-3-phosphate 3-phosphatidyltransferase (PGS1)
3. PGP(14:0/14:0) + water => phosphate + PG(14:0/14:0); enzyme: Phosphatidylglycerophosphatase GEP4, mitochondrial (GEP4)
4. PG(14:0/14:0) + CDP-DG(14:0/26:0) => Cytidine monophosphate + Hydrogen Ion + CL(14:0/14:0/14:0/26:0); enzyme: Cardiolipin synthase (CRD1)
5. CL(14:0/14:0/14:0/26:0) => 1-MLCL(0:0/14:0/14:0/26:0); enzyme: Cld1p (N1P9W4)
6. 2-MLCL(14:0/14:0/26:0/0:0) => CL(14:0/14:0/14:0/26:0); enzyme: Taz1p (N1NWI7)

Proteins
Probable 1-acyl-sn-glycerol-3-phosphate acyltransferase (SLC1, YDL052C, P33333); Glycerol-3-phosphate O-acyltransferase 1 (GPT1, YBL011W, P32784); Glycerol-3-phosphate O-acyltransferase 2 (GPT2, YKR067W, P36148); Lysophospholipid acyltransferase (ALE1, YOR175C, Q08548); CDP-diacylglycerol--glycerol-3-phosphate 3-phosphatidyltransferase (PGS1, YCL004W, P25578); Phosphatidate cytidylyltransferase (CDS1, YBR029C, P38221); Cardiolipin synthase (CRD1, YDL142C, Q07560); Lipase 5 (TGL5, YOR081C, Q12043); Lipase 4 (TGL4, YKR089C, P36165); Phosphatidylglycerophosphatase GEP4, mitochondrial (GEP4, YHR100C, P38812); Taz1p (N1NWI7); Cld1p (N1P9W4); Mitochondrial distribution and morphology protein 35 (MDM35, YKL053C-A, O60200); Mitochondrial distribution and morphology protein 10 (MDM10, YAL010C, P18409); Maintenance of mitochondrial morphology protein 1 (MMM1, YLL006W, P41800); Mitochondrial distribution and morphology protein 34 (MDM34, YGL219C, P53083); Phosphatidate cytidylyltransferase, mitochondrial (TAM41, YGR046W, P53230); Protein UPS1, mitochondrial (UPS1, YLR193C, Q05776); Lysophosphatidic acid:oleoyl-CoA acyltransferase 1 (LOA1, YPR139C, Q06508); Mitochondrial distribution and morphology protein 12 (MDM12, YOL009C, Q92328)

Metabolites
Coenzyme A; Glycerol 3-phosphate; Pyrophosphate; LPA(16:0/0:0); Cytidine triphosphate; Palmityl-CoA; Dihydroxyacetone phosphate; Cytidine monophosphate; NADPH; NADP; hexadec-2-enoyl-CoA; palmitoyl-CoA; hydron; water; phosphate; PA(16:0/16:1(9Z)); CL(14:0/14:0/14:0/26:0); 1-MLCL(0:0/14:0/14:0/26:0); 2-MLCL(14:0/14:0/26:0/0:0); CDP-DG(14:0/14:0); CDP-DG(14:0/26:0); PA(14:0/14:0); PG(14:0/14:0); Glycerone phosphate; PGP(14:0/14:0)